Pathway: Taurine and hypotaurine metabolism - Helicobacter pylori PeCan4
KEGG pathway hpc00430
Organism: Helicobacter pylori PeCan4 (Prokaryotes > Bacteria > Campylobacterota > Helicobacter)
Projected from a reference pathway through KEGG orthologs, so not all of it need apply to this organism.
Class: Metabolism > Metabolism of other amino acids

## Phosphate acetyltransferase-acetate kinase pathway, acetyl-CoA => acetate (module M00579, complete in this genome)
Step 1: Acetyl-CoA <=> Acetyl phosphate. Acetyl-CoA + Orthophosphate <=> CoA + Acetyl phosphate (R00230, EC 2.3.1.8). Catalysed by phosphate acetyltransferase: HPPC_04565.
Step 2: Acetyl phosphate <=> Acetate. ATP + Acetate <=> ADP + Acetyl phosphate (R00315, EC 2.7.2.1). Catalysed by acetate kinase: HPPC_04555.

## Further reactions
- Taurine => 5-L-Glutamyl-taurine. (5-L-Glutamyl)-peptide + Taurine <=> Peptide + 5-L-Glutamyl-taurine (R01687, EC 2.3.2.2). Catalysed by gamma-glutamyltranspeptidase / glutathione hydrolase: HPPC_05435.
- L-Alanine <=> Pyruvate. L-Alanine + NAD+ + H2O <=> Pyruvate + Ammonia + NADH + H+ (R00396, EC 1.4.1.1). Catalysed by alanine dehydrogenase: HPPC_07555.

## Modules complete in this genome
- Phosphate acetyltransferase-acetate kinase pathway, acetyl-CoA => acetate (M00579)
